One subsystem of EMBL GEMs Advenella mimigardefordensis DPN7, a genome-scale metabolic model of Advenella mimigardefordensis DPN7: 11 reactions and 8 genes.
The model file names no subsystems; reactions are grouped by the subsystem or pathway that their identifiers have in BiGG, VMH, KEGG or MetaCyc, so a group may be only a fragment of its pathway.

reaction | equation | compartment | EC | gene rule | PMID
Murein D,D-carboxypeptidase (murein5p3p) (periplasm) | H2O + Two linked disacharide pentapeptide and tripeptide murein units (uncrosslinked, middle of chain) => D-Alanine + Two linked disacharide tetrapeptide and tripeptide murein units (uncrosslinked, middle of chain) | periplasm | 3.4.16.4 | WP_025371381.1 or WP_084459000.1 | -
Murein L,D-carboxypeptidase (murein4p3p) (periplasm) | H2O + Two linked disacharide tetrapeptide and tripeptide murein units (uncrosslinked, middle of chain) => D-Alanine + Two linked disacharide tripeptide murein units (uncrosslinked, middle of chain) | periplasm | 3.4.17.13 | - | -
Murein polymerizing transglycosylase | 2 Undecaprenyl-diphospho-N-acetylmuramoyl-(N-acetylglucosamine)-L-ala-D-glu-meso-2,6-diaminopimeloyl-D-ala-D-ala [cytosol] => 2 H+ [cytosol] + 2 Undecaprenyl diphosphate [cytosol] + Two linked disacharide pentapeptide murein units (uncrosslinked, middle of chain) [periplasm] | several | - | WP_042071873.1 or WP_084458999.1 or (WP_025372293.1 and WP_042071873.1) or (WP_025372293.1 and WP_084458999.1) | -
Murein crosslinking transpeptidase 1A:(A2pm->D-ala) (periplasm) | Two linked disacharide pentapeptide murein units (uncrosslinked, middle of chain) => D-Alanine + Two disacharide linked murein units, pentapeptide crosslinked tetrapeptide (A2pm->D-ala) (middle of chain) | periplasm | - | WP_025371615.1 or WP_025371678.1 or WP_042071873.1 | -
Murein D,D-carboxypeptidase (murein5px4p) (periplasm) | H2O + Two disacharide linked murein units, pentapeptide crosslinked tetrapeptide (A2pm->D-ala) (middle of chain) => D-Alanine + Two disacharide linked murein units, tetrapeptide corsslinked tetrapeptide (A2pm->D-ala) (middle of chain) | periplasm | 3.4.16.4 | WP_025371381.1 or WP_084459000.1 | -
Murein crosslinking transpeptidase 1B:(A2pm->A2pm) (periplasm) | Two linked disacharide pentapeptide murein units (uncrosslinked, middle of chain) => D-Alanyl-D-alanine + Two disacharide linked murein units, pentapeptide corsslinked tripeptide (A2pm->A2pm) (middle of chain) | periplasm | - | WP_042071873.1 | -
Murein D,D-carboxypeptidase (murein5p5p) (periplasm) | H2O + Two linked disacharide pentapeptide murein units (uncrosslinked, middle of chain) => D-Alanine + Two linked disacharide pentapeptide and tetrapeptide murein units (uncrosslinked, middle of chain) | periplasm | 3.4.16.4 | WP_025371381.1 or WP_084459000.1 | -
Murein D,D-carboxypeptidase (murein5p4p) (periplasm) | H2O + Two linked disacharide pentapeptide and tetrapeptide murein units (uncrosslinked, middle of chain) => D-Alanine + Two linked disacharide tetrapeptide murein units (uncrosslinked, middle of chain) | periplasm | 3.4.16.4 | WP_025371381.1 or WP_084459000.1 | -
Murein polymerizing transglycosylase 2 (three linked units) | Undecaprenyl-diphospho-N-acetylmuramoyl-(N-acetylglucosamine)-L-ala-D-glu-meso-2,6-diaminopimeloyl-D-ala-D-ala [cytosol] + Two linked disacharide pentapeptide murein units (uncrosslinked, middle of chain) [periplasm] => H+ [cytosol] + Undecaprenyl diphosphate [cytosol] + Three linked disacharide pentapeptide murein units (uncrosslinked, middle of chain) [periplasm] | several | - | WP_042071873.1 or WP_084458999.1 or WP_084459008.1 or (WP_025372293.1 and WP_042071873.1) or (WP_025372293.1 and WP_084458999.1) | -
Murein crosslinking transpeptidase 1A:(A2pm->D-ala) (periplasm) | Three linked disacharide pentapeptide murein units (uncrosslinked, middle of chain) => 2 D-Alanine + Three disacharide linked murein units (pentapeptide crosslinked tetrapeptide (A2pm->D-ala) tetrapeptide corsslinked tetrapeptide (A2pm->D-ala)) (middle of chain) | periplasm | - | WP_025371615.1 or WP_025371678.1 or WP_042071873.1 | -
Murein D,D-carboxypeptidase (murein5px4px4p) (periplasm) | H2O + Three disacharide linked murein units (pentapeptide crosslinked tetrapeptide (A2pm->D-ala) tetrapeptide corsslinked tetrapeptide (A2pm->D-ala)) (middle of chain) => D-Alanine + Three disacharide linked murein units (tetrapeptide crosslinked tetrapeptide (A2pm->D-ala) & tetrapeptide corsslinked tetrapeptide (A2pm->D-ala)) (middle of chain) | periplasm | 3.4.16.4 | WP_025371381.1 or WP_084459000.1 | -

Subsystem: Murein Biosynthesis